One subsystem of . (ModelSEED/MicrobiomeNotebooks), a genome-scale metabolic model of an organism or community that the file does not name: 115 reactions and 178 genes.
The model file names no subsystems; reactions are grouped by the subsystem or pathway that their identifiers have in BiGG, VMH, KEGG or MetaCyc, so a group may be only a fragment of its pathway.

reaction | equation | compartment | EC | gene rule | PMID
Transport of dicarboxylates, extracellular | H+ [extracellular] + Fumarate [extracellular] <=> H+ [cytosol] + Fumarate [cytosol] | several | 2.A.56.-.- | KBDCAC_12255 | -
D-galactose transport via ABC system | H2O [cytosol] + ATP [cytosol] + Galactose [extracellular] => ADP [cytosol] + Phosphate [cytosol] + H+ [cytosol] + Galactose [cytosol] | several | - | KBDCAC_14645 and KBDCAC_14650 and KBDCAC_14655 | -
Transport of succinate, extracellular | Succinate [extracellular] + H+ [extracellular] <=> Succinate [cytosol] + H+ [cytosol] | several | 2.A.56.-.- | KBDCAC_12255 | -
L-methionine R-oxide transport via ABC system | H2O [cytosol] + ATP [cytosol] + L-methionine R-oxide [extracellular] => ADP [cytosol] + Phosphate [cytosol] + H+ [cytosol] + L-methionine R-oxide [cytosol] | several | - | KBDCAC_09110 and KBDCAC_09105 | -
Lead (Pb+2) ABC transporter | H2O [cytosol] + ATP [cytosol] + Pb [cytosol] => ADP [cytosol] + Phosphate [cytosol] + H+ [cytosol] + Pb [extracellular] | several | - | KBDCAC_03720 or KBDCAC_06065 or KBDCAC_11265 or KBDCAC_12060 | -
D-xylose transport via ABC system | H2O [cytosol] + ATP [cytosol] + Xylose [extracellular] => ADP [cytosol] + Phosphate [cytosol] + H+ [cytosol] + Xylose [cytosol] | several | - | KBDCAC_03730 or KBDCAC_15275 | -
glycine transport in/out via proton symport | Glycine [extracellular] + H+ [extracellular] <=> Glycine [cytosol] + H+ [cytosol] | several | 2.A.3.1.- | KBDCAC_03935 | -
glycine transport in via sodium symport (periplasm) | Glycine [extracellular] + Na+ [extracellular] <=> Glycine [cytosol] + Na+ [cytosol] | several | - | KBDCAC_08180 | -
arsenobetaine transport in via proton symport | H+ [extracellular] + ARSENOBETAINE [extracellular] <=> H+ [cytosol] + ARSENOBETAINE [cytosol] | several | - | KBDCAC_03935 | -
oligopeptide-transporting ATPase | H2O [cytosol] + ATP [cytosol] + L-alanylglycine [extracellular] => ADP [cytosol] + Phosphate [cytosol] + H+ [cytosol] + L-alanylglycine [cytosol] | several | 3.6.3.23, 3.A.1.5.- | KBDCAC_13375 | -
Dipeptide transport via ABC system (ala-thr) | H2O [cytosol] + ATP [cytosol] + ala-L-Thr-L [extracellular] => ADP [cytosol] + Phosphate [cytosol] + H+ [cytosol] + ala-L-Thr-L [cytosol] | several | 3.A.1.5.- | KBDCAC_13375 | -
phosphate ABC transporter permease protein | PPi [cytosol] + H+ [cytosol] => PPi [extracellular] + H+ [extracellular] | several | - | KBDCAC_13660 | -
Dipeptide transport via ABC system (ala-glu) | H2O [cytosol] + ATP [cytosol] + ala-L-glu-L [extracellular] => ADP [cytosol] + Phosphate [cytosol] + H+ [cytosol] + ala-L-glu-L [cytosol] | several | 3.A.1.5.- | KBDCAC_13375 | -
salicin transport via PEP:Pyr PTS | Phosphoenolpyruvate [cytosol] + Salicin [extracellular] <=> Pyruvate [cytosol] + Salicin-6P [cytosol] | several | - | KBDCAC_04810 and KBDCAC_08940 | -
D-glucosamine transport via PEP:Pyr PTS | Phosphoenolpyruvate [cytosol] + GLUM [extracellular] <=> Pyruvate [cytosol] + D-Glucosamine phosphate [cytosol] | several | - | KBDCAC_04810 | -
D-fructose transport via PEP:Pyr PTS | Phosphoenolpyruvate [cytosol] + D-Fructose [extracellular] <=> Pyruvate [cytosol] + D-fructose-1-phosphate [cytosol] | several | - | KBDCAC_04810 | -
mannitol transport via PEP:Pyr PTS | Phosphoenolpyruvate [cytosol] + D-Mannitol [extracellular] <=> Pyruvate [cytosol] + D-mannitol-1-phosphate [cytosol] | several | - | KBDCAC_04810 | -
maltose transport via PEP:Pyr PTS | Phosphoenolpyruvate [cytosol] + Maltose [extracellular] <=> Pyruvate [cytosol] + maltose-6-phosphate [cytosol] | several | - | KBDCAC_04810 and (KBDCAC_06100 or KBDCAC_15700) and KBDCAC_15700 and (KBDCAC_06100 or KBDCAC_15700) | -
sucrose transport via PEP:Pyr PTS | Phosphoenolpyruvate [cytosol] + Sucrose [extracellular] <=> Pyruvate [cytosol] + 6-Phosphosucrose [cytosol] | several | - | KBDCAC_04810 | -
Galactitol transport via PEP:Pyr PTS | Phosphoenolpyruvate [cytosol] + Dulcose [extracellular] <=> Pyruvate [cytosol] + Galactitol 1-phosphate [cytosol] | several | - | KBDCAC_04810 | -
N-Acetyl-D-glucosamine transport via PEP:Pyr PTS | Phosphoenolpyruvate [cytosol] + N-Acetyl-D-glucosamine [extracellular] <=> Pyruvate [cytosol] + N-Acetyl-D-glucosamine 6-phosphate [cytosol] | several | - | KBDCAC_04810 | -
arbutin transport via PEP:Pyr PTS | Phosphoenolpyruvate [cytosol] + Ursin [extracellular] <=> Pyruvate [cytosol] + Arbutin-6P [cytosol] | several | - | KBDCAC_04810 and KBDCAC_08940 | -
D-mannose transport via PEP:Pyr PTS | Phosphoenolpyruvate [cytosol] + D-Mannose [extracellular] <=> Pyruvate [cytosol] + D-mannose-6-phosphate [cytosol] | several | - | KBDCAC_13470 and KBDCAC_13485 and KBDCAC_13470 and KBDCAC_13485 and KBDCAC_04810 | -
trehalose transport via PEP:Pyr PTS | Phosphoenolpyruvate [cytosol] + TRHL [extracellular] <=> Pyruvate [cytosol] + Trehalose 6-phosphate [cytosol] | several | - | (KBDCAC_00920 or KBDCAC_04645) and KBDCAC_04810 and (KBDCAC_00920 or KBDCAC_04645) | -
pyruvate reversible transport via proton symport | Pyruvate [extracellular] + H+ [extracellular] <=> Pyruvate [cytosol] + H+ [cytosol] | several | - | - | -
Cadmium-translocating P-type ATPase | H2O [cytosol] + ATP [cytosol] + Cd2+ [cytosol] => ADP [cytosol] + Phosphate [cytosol] + H+ [cytosol] + Cd2+ [extracellular] | several | 3.6.3.3, 3.6.3.46, 3.A.3.-.- | KBDCAC_03720 or KBDCAC_06065 or KBDCAC_11265 or KBDCAC_12060 | -
ATP phosphohydrolase (glycerol-3-phosphate-importing) | H2O [cytosol] + ATP [cytosol] + Glycerol-3-phosphate [extracellular] => ADP [cytosol] + Phosphate [cytosol] + H+ [cytosol] + Glycerol-3-phosphate [cytosol] | several | 3.6.3.20, 7.6.2.j | KBDCAC_00945 and KBDCAC_00950 and KBDCAC_00940 | -
Na+/glutamate symport | L-Glutamate [extracellular] + Na+ [extracellular] <=> L-Glutamate [cytosol] + Na+ [cytosol] | several | - | KBDCAC_02415 or KBDCAC_04155 or KBDCAC_05375 or KBDCAC_05640 or KBDCAC_05720 or KBDCAC_14170 or KBDCAC_14210 or KBDCAC_15145 or KBDCAC_16305 | -
GLUt2 | L-Glutamate [extracellular] + H+ [extracellular] <=> L-Glutamate [cytosol] + H+ [cytosol] | several | - | KBDCAC_02415 or KBDCAC_05720 | -
calcium transport in/out via proton antiporter | Ca2+ [cytosol] + H+ [extracellular] <=> Ca2+ [extracellular] + H+ [cytosol] | several | 2.A.19.-.- | KBDCAC_10995 | -
nonpolar-amino-acid-transporting ATPase | H2O [cytosol] + ATP [cytosol] + L-Leucine [extracellular] => ADP [cytosol] + Phosphate [cytosol] + H+ [cytosol] + L-Leucine [cytosol] | several | 3.6.3.22 | KBDCAC_08245 and KBDCAC_08240 and KBDCAC_08255 and (KBDCAC_05670 or KBDCAC_08245) and KBDCAC_08235 and KBDCAC_08250 | -
Branched chain amino acid:H+ symporter (Leucine) | H+ [extracellular] + L-Leucine [extracellular] <=> H+ [cytosol] + L-Leucine [cytosol] | several | - | KBDCAC_14625 | -
chromate transport out via proton antiport | H+ [extracellular] + chromate [cytosol] <=> H+ [cytosol] + chromate [extracellular] | several | 2.A.51.-.- | KBDCAC_04605 or KBDCAC_04610 | -
oligopeptide-transporting ATPase | H2O [cytosol] + ATP [cytosol] + Cys-Gly [extracellular] => ADP [cytosol] + Phosphate [cytosol] + H+ [cytosol] + Cys-Gly [cytosol] | several | 3.6.3.23, 3.A.1.5.- | KBDCAC_06900 and (KBDCAC_01865 or KBDCAC_05080 or KBDCAC_06890) and KBDCAC_15320 and (KBDCAC_01870 or KBDCAC_05085 or KBDCAC_06895 or KBDCAC_15315) and KBDCAC_15120 and KBDCAC_13375 and (KBDCAC_05075 or KBDCAC_06885 or KBDCAC_15300) | -
nickel transport via ABC system | H2O [cytosol] + ATP [cytosol] + Ni2+ [extracellular] => ADP [cytosol] + Phosphate [cytosol] + H+ [cytosol] + Ni2+ [cytosol] | several | 3.6.3.24, 7.2.2.i | KBDCAC_15135 and KBDCAC_15130 and KBDCAC_15310 and KBDCAC_15125 | -
potassium irreversible transport via proton symporter | H+ [extracellular] + K+ [extracellular] <=> H+ [cytosol] + K+ [cytosol] | several | 2.A.37.-.- | KBDCAC_10195 or KBDCAC_10190 | -
oligopeptide-transporting ATPase | H2O [cytosol] + ATP [cytosol] + Gly-Met [extracellular] => ADP [cytosol] + Phosphate [cytosol] + H+ [cytosol] + Gly-Met [cytosol] | several | 3.6.3.23, 3.A.1.5.- | KBDCAC_13375 | -
phosphate-transporting ATPase | H2O [cytosol] + ATP [cytosol] + Phosphate [extracellular] => ADP [cytosol] + 2 Phosphate [cytosol] + H+ [cytosol] | several | 3.6.3.27, 3.A.1.7.-, 7.3.2.1 | (KBDCAC_10675 and KBDCAC_10660 and KBDCAC_10665 and KBDCAC_10670) or KBDCAC_00605 or KBDCAC_02120 or KBDCAC_02405 or KBDCAC_03150 or KBDCAC_03595 or KBDCAC_03700 or KBDCAC_04625 or KBDCAC_04775 or KBDCAC_05790 or KBDCAC_06940 or KBDCAC_07025 or KBDCAC_07455 or KBDCAC_07520 or KBDCAC_07540 or KBDCAC_07685 or KBDCAC_07980 or KBDCAC_08250 or KBDCAC_08255 or KBDCAC_10305 or KBDCAC_10550 or KBDCAC_10925 or KBDCAC_11425 or KBDCAC_11465 or KBDCAC_12120 or KBDCAC_12705 or KBDCAC_12710 or KBDCAC_12745 or KBDCAC_12750 or KBDCAC_14275 or KBDCAC_15120 or KBDCAC_15225 or KBDCAC_16750 or KBDCAC_17215 or KBDCAC_17295 | -
nonpolar-amino-acid-transporting ATPase | H2O [cytosol] + ATP [cytosol] + L-Methionine [extracellular] => ADP [cytosol] + Phosphate [cytosol] + L-Methionine [cytosol] + H+ [cytosol] | several | 3.6.3.22 | KBDCAC_09115 and KBDCAC_09110 and KBDCAC_09105 | -
Transport of citrate, extracellular | H+ [extracellular] + Citrate [extracellular] <=> H+ [cytosol] + Citrate [cytosol] | several | 2.A.1.6.- | KBDCAC_08090 or KBDCAC_08685 or KBDCAC_11155 or KBDCAC_03665 or KBDCAC_11155 | -
zinc transport via ABC system | H2O [cytosol] + ATP [cytosol] + Zn2+ [extracellular] => ADP [cytosol] + Phosphate [cytosol] + Zn2+ [cytosol] + H+ [cytosol] | several | 3.A.1.15.-, 7.2.2.s | (KBDCAC_11640 or KBDCAC_13745) and (KBDCAC_11635 or KBDCAC_13740) and (KBDCAC_11630 or KBDCAC_13735) | -
Zn2+:proton symport | Zn2+ [extracellular] + H+ [extracellular] <=> Zn2+ [cytosol] + H+ [cytosol] | several | - | KBDCAC_01940 | -
oligopeptide-transporting ATPase | H2O [cytosol] + ATP [cytosol] + ala-L-asp-L [extracellular] => ADP [cytosol] + Phosphate [cytosol] + H+ [cytosol] + ala-L-asp-L [cytosol] | several | 3.6.3.23, 3.A.1.5.- | KBDCAC_13375 | -
Branched chain amino acid:H+ symporter (Isoleucine) | H+ [extracellular] + L-Isoleucine [extracellular] <=> H+ [cytosol] + L-Isoleucine [cytosol] | several | - | KBDCAC_14625 | -
Gly-Phe ABC transporters | H2O [cytosol] + ATP [cytosol] + Gly-Phe [extracellular] => ADP [cytosol] + Phosphate [cytosol] + H+ [cytosol] + Gly-Phe [cytosol] | several | 3.A.1.5.- | KBDCAC_13375 | -
spermidine transport via ABC system | H2O [cytosol] + ATP [cytosol] + Spermidine [extracellular] => ADP [cytosol] + Phosphate [cytosol] + H+ [cytosol] + Spermidine [cytosol] | several | 3.6.3.31 | (KBDCAC_12120 or KBDCAC_16750) and KBDCAC_02260 and KBDCAC_02255 and KBDCAC_02265 and KBDCAC_02255 and (KBDCAC_02265 or KBDCAC_14145) | -
D-methionine transport via ABC system | H2O [cytosol] + ATP [cytosol] + D-Methionine [extracellular] => ADP [cytosol] + Phosphate [cytosol] + H+ [cytosol] + D-Methionine [cytosol] | several | 7.4.2.j | KBDCAC_09110 and KBDCAC_09105 | -
Aspartate-H+ symport | L-Aspartate [extracellular] + H+ [extracellular] <=> L-Aspartate [cytosol] + H+ [cytosol] | several | - | KBDCAC_02415 or KBDCAC_05720 | -
L-alanine transport in via proton symport | L-Alanine [extracellular] + H+ [extracellular] <=> L-Alanine [cytosol] + H+ [cytosol] | several | - | KBDCAC_03260 or KBDCAC_08180 or KBDCAC_11395 | -
Alanine-Sodium symporter | L-Alanine [extracellular] + Na+ [extracellular] <=> L-Alanine [cytosol] + Na+ [cytosol] | several | - | KBDCAC_03260 or KBDCAC_08180 or KBDCAC_11395 | -
Gly-Cys ABC transporters | H2O [cytosol] + ATP [cytosol] + Gly-Cys [extracellular] => ADP [cytosol] + Phosphate [cytosol] + H+ [cytosol] + Gly-Cys [cytosol] | several | 3.A.1.5.- | (KBDCAC_01880 or KBDCAC_05090 or KBDCAC_12085 or KBDCAC_13360) and (KBDCAC_01885 or KBDCAC_05095 or KBDCAC_12080 or KBDCAC_13355 or KBDCAC_15305) and KBDCAC_13375 | -
putrescine transport via ABC system | H2O [cytosol] + ATP [cytosol] + Putrescine [extracellular] => ADP [cytosol] + Phosphate [cytosol] + H+ [cytosol] + Putrescine [cytosol] | several | 3.6.3.31 | (KBDCAC_12120 or KBDCAC_16750) and KBDCAC_02260 and KBDCAC_02255 and KBDCAC_02265 and KBDCAC_02255 and (KBDCAC_02265 or KBDCAC_14145) | -
Xanthine ion-coupled transport | H+ [extracellular] + XAN [extracellular] <=> H+ [cytosol] + XAN [cytosol] | several | 2.A.40.-.- | KBDCAC_13555 or KBDCAC_14255 | -
oligopeptide-transporting ATPase | H2O [cytosol] + ATP [cytosol] + Gly-Gln [extracellular] => ADP [cytosol] + Phosphate [cytosol] + H+ [cytosol] + Gly-Gln [cytosol] | several | 3.6.3.23, 3.A.1.5.- | KBDCAC_13375 | -
riboflavin transport in via proton symport | H+ [extracellular] + Riboflavin [extracellular] <=> H+ [cytosol] + Riboflavin [cytosol] | several | - | KBDCAC_04275 or KBDCAC_15720 | -
Heme transport via ABC system | H2O [cytosol] + ATP [cytosol] + Heme [extracellular] => ADP [cytosol] + Phosphate [cytosol] + Heme [cytosol] + H+ [cytosol] | several | - | KBDCAC_06660 | -
D-alanine transport via proton symport | H+ [extracellular] + D-Alanine [extracellular] <=> H+ [cytosol] + D-Alanine [cytosol] | several | 2.A.3.1.- | KBDCAC_03260 or KBDCAC_08180 or KBDCAC_11395 | -
monosaccharide-transporting ATPase | H2O [cytosol] + ATP [cytosol] + Thyminose [extracellular] => ADP [cytosol] + Phosphate [cytosol] + H+ [cytosol] + Thyminose [cytosol] | several | 3.6.3.17 | KBDCAC_10810 | -
Maltose-ABC transport | H2O [cytosol] + ATP [cytosol] + Maltose [extracellular] => ADP [cytosol] + Phosphate [cytosol] + H+ [cytosol] + Maltose [cytosol] | several | 3.6.3.18, 3.6.3.19, 3.A.1.1.- | (KBDCAC_04675 or KBDCAC_07875 or KBDCAC_16755) and (KBDCAC_04670 or KBDCAC_07870 or KBDCAC_16760) | -
Inorganic phosphate transporter | Phosphate [cytosol] + H+ [cytosol] => Phosphate [extracellular] + H+ [extracellular] | several | 2.A.20.-.- | KBDCAC_13660 | -
formate transport in via proton symport | Formate [extracellular] + H+ [extracellular] <=> Formate [cytosol] + H+ [cytosol] | several | - | KBDCAC_03815 | -
Gly-Try ABC transporters | H2O [cytosol] + ATP [cytosol] + Gly-Tyr [extracellular] => ADP [cytosol] + Phosphate [cytosol] + H+ [cytosol] + Gly-Tyr [cytosol] | several | 3.A.1.5.- | KBDCAC_13375 | -
Proton sodium antiport | H+ [cytosol] + Na+ [extracellular] <=> H+ [extracellular] + Na+ [cytosol] | several | - | KBDCAC_01015 or KBDCAC_01055 or KBDCAC_02310 or KBDCAC_05415 or KBDCAC_13935 or KBDCAC_12010 or KBDCAC_11360 or KBDCAC_14340 or KBDCAC_16190 | -
Cobalt-ABC transport | H2O [cytosol] + ATP [cytosol] + Co2+ [extracellular] => ADP [cytosol] + Phosphate [cytosol] + H+ [cytosol] + Co2+ [cytosol] | several | - | KBDCAC_11425 and KBDCAC_11410 and KBDCAC_11420 | -
Glycine betaine transport via proton symport, reversible | H+ [extracellular] + BET [extracellular] <=> H+ [cytosol] + BET [cytosol] | several | 2.A.1.6.- | KBDCAC_03935 or KBDCAC_03935 | -
L-methionine S-oxide transport via ABC system | H2O [cytosol] + ATP [cytosol] + L-Methionine S-oxide [extracellular] => ADP [cytosol] + Phosphate [cytosol] + H+ [cytosol] + L-Methionine S-oxide [cytosol] | several | - | KBDCAC_09110 and KBDCAC_09105 | -
oligopeptide-transporting ATPase | H2O [cytosol] + ATP [cytosol] + Ala-Leu [extracellular] => ADP [cytosol] + Phosphate [cytosol] + H+ [cytosol] + Ala-Leu [cytosol] | several | 3.6.3.23, 3.A.1.5.- | KBDCAC_13375 | -
oligopeptide-transporting ATPase | H2O [cytosol] + ATP [cytosol] + gly-asp-L [extracellular] => ADP [cytosol] + Phosphate [cytosol] + H+ [cytosol] + gly-asp-L [cytosol] | several | 3.6.3.23 | KBDCAC_13375 | -
D-glucose transport via PEP:Pyr PTS | D-Glucose [extracellular] + Phosphoenolpyruvate [cytosol] => Pyruvate [cytosol] + D-glucose-6-phosphate [cytosol] | several | - | (KBDCAC_11085 or KBDCAC_12980) and (KBDCAC_06100 or KBDCAC_15700) and KBDCAC_15700 and KBDCAC_04810 and (KBDCAC_06100 or KBDCAC_15700) | -
phosphate transport in/out via three Na+ symporter | Phosphate [extracellular] + 3 Na+ [extracellular] => Phosphate [cytosol] + 3 Na+ [cytosol] | several | 2.A.58.-.- | KBDCAC_05965 or KBDCAC_07955 | -
Dipeptide transport via ABC system (gly-pro-L) | H2O [cytosol] + ATP [cytosol] + gly-pro-L [extracellular] => ADP [cytosol] + Phosphate [cytosol] + H+ [cytosol] + gly-pro-L [cytosol] | several | 3.A.1.5.- | KBDCAC_13375 | -
magnesium transport in/out via permease (no H+) | Mg [cytosol] <=> Mg [extracellular] | several | 1.A.35.-.- | KBDCAC_06585 or KBDCAC_06680 | -
Gly-Leu ABC transporters | H2O [cytosol] + ATP [cytosol] + Gly-Leu [extracellular] => ADP [cytosol] + Phosphate [cytosol] + H+ [cytosol] + Gly-Leu [cytosol] | several | 3.A.1.5.- | KBDCAC_13375 | -
nonpolar-amino-acid-transporting ATPase | H2O [cytosol] + ATP [cytosol] + L-Isoleucine [extracellular] => ADP [cytosol] + Phosphate [cytosol] + H+ [cytosol] + L-Isoleucine [cytosol] | several | 3.6.3.22 | KBDCAC_08245 and KBDCAC_08240 and KBDCAC_08255 and (KBDCAC_05670 or KBDCAC_08245) and KBDCAC_08235 and KBDCAC_08250 | -
Biotin ABC transporter | H2O [cytosol] + ATP [cytosol] + BIOT [extracellular] => ADP [cytosol] + Phosphate [cytosol] + H+ [cytosol] + BIOT [cytosol] | several | - | KBDCAC_03335 or KBDCAC_13215 or KBDCAC_14180 | -
Dipeptide transport via ABC system (gly-glu) | H2O [cytosol] + ATP [cytosol] + gly-glu-L [extracellular] => ADP [cytosol] + Phosphate [cytosol] + H+ [cytosol] + gly-glu-L [cytosol] | several | - | KBDCAC_13375 | -
L-valine transport in via proton symport | H+ [extracellular] + L-Valine [extracellular] <=> H+ [cytosol] + L-Valine [cytosol] | several | - | KBDCAC_14625 | -
oligopeptide-transporting ATPase | H2O [cytosol] + ATP [cytosol] + Ala-Gln [extracellular] => ADP [cytosol] + Phosphate [cytosol] + H+ [cytosol] + Ala-Gln [cytosol] | several | 3.6.3.23, 3.A.1.5.- | KBDCAC_13375 | -
Uracil permease | H+ [extracellular] + Uracil [extracellular] <=> H+ [cytosol] + Uracil [cytosol] | several | 2.A.40.-.- | KBDCAC_06600 or KBDCAC_13555 or KBDCAC_14255 or KBDCAC_14255 or KBDCAC_06600 | -
Dipeptide transport via ABC system (met-ala) | H2O [cytosol] + ATP [cytosol] + met-L-ala-L [extracellular] => ADP [cytosol] + Phosphate [cytosol] + H+ [cytosol] + met-L-ala-L [cytosol] | several | 3.A.1.5.- | KBDCAC_13375 | -
nonpolar-amino-acid-transporting ATPase | H2O [cytosol] + ATP [cytosol] + L-Valine [extracellular] => ADP [cytosol] + Phosphate [cytosol] + H+ [cytosol] + L-Valine [cytosol] | several | 3.6.3.22 | KBDCAC_08245 and KBDCAC_08240 and KBDCAC_08255 and (KBDCAC_05670 or KBDCAC_08245) and KBDCAC_08235 and KBDCAC_08250 | -
Dipeptide transport via ABC system (gly-asn) | H2O [cytosol] + ATP [cytosol] + gly-asn-L [extracellular] => ADP [cytosol] + Phosphate [cytosol] + H+ [cytosol] + gly-asn-L [cytosol] | several | 3.A.1.5.- | KBDCAC_13375 | -
oligopeptide-transporting ATPase | H2O [cytosol] + ATP [cytosol] + Ala-His [extracellular] => ADP [cytosol] + Phosphate [cytosol] + H+ [cytosol] + Ala-His [cytosol] | several | 3.6.3.23, 3.A.1.5.- | KBDCAC_13375 | -
Maltose permease MAL31 | H+ [extracellular] + L-Malate [extracellular] <=> H+ [cytosol] + L-Malate [cytosol] | several | 2.A.56.-.- | KBDCAC_03665 | -
2-Aminoethylphosphonate transport via ABC system | H2O [cytosol] + ATP [cytosol] + Ciliatine [extracellular] => ADP [cytosol] + Phosphate [cytosol] + H+ [cytosol] + Ciliatine [cytosol] | several | - | KBDCAC_15215 | -
D-alanyl-D-alanine (DalaDala) transport via ABC system (periplasm) | H2O [cytosol] + ATP [cytosol] + Ala-Ala [extracellular] => ADP [cytosol] + Phosphate [cytosol] + H+ [cytosol] + Ala-Ala [cytosol] | several | 3.6.3.23 | KBDCAC_06900 and (KBDCAC_01865 or KBDCAC_05080 or KBDCAC_06890) and KBDCAC_15320 and (KBDCAC_01870 or KBDCAC_05085 or KBDCAC_06895 or KBDCAC_15315) and KBDCAC_15120 and (KBDCAC_05075 or KBDCAC_06885 or KBDCAC_15300) | -
arginine/ornithine antiporter (periplasm) | L-Arginine [extracellular] + Ornithine [cytosol] <=> L-Arginine [cytosol] + Ornithine [extracellular] | several | - | KBDCAC_06215 or KBDCAC_06225 or KBDCAC_11745 | -
chloride (Cl-1) transport via diffusion (extracellular to periplasm) | Cl- [extracellular] <=> Cl- [cytosol] | several | - | KBDCAC_08885 | -
Mercury (Hg+2) ABC transporter (periplasm) | H2O [cytosol] + ATP [cytosol] + Hg2+ [cytosol] => ADP [cytosol] + Phosphate [cytosol] + H+ [cytosol] + Hg2+ [extracellular] | several | - | KBDCAC_03720 or KBDCAC_06065 or KBDCAC_11265 or KBDCAC_12060 | -
Na+/Acetate symport (periplasm) | Acetate [extracellular] + Na+ [extracellular] <=> Acetate [cytosol] + Na+ [cytosol] | several | - | KBDCAC_02655 | -
acetate reversible transport via proton symport | Acetate [extracellular] + H+ [extracellular] <=> Acetate [cytosol] + H+ [cytosol] | several | 2.A.1.13.- | - | -
rxa45615_c | 2 H+ [cytosol] + 3 Na+ [cytosol] + 2 Reducedferredoxin [cytosol] + Methanophenazine [cytosol] <=> 2 H+ [extracellular] + 3 Na+ [extracellular] + 2 Oxidizedferredoxin [cytosol] + Dihydromethanophenazine [cytosol] | several | - | KBDCAC_06155 or KBDCAC_06150 or KBDCAC_06140 or KBDCAC_06160 or KBDCAC_06165 or KBDCAC_06145 | -
H2Ot5 | H2O [extracellular] <=> H2O [cytosol] | several | - | - | -
Ammonia transport via diffusion | NH3 [extracellular] <=> NH3 [cytosol] | several | - | - | -
Tetrathionate transport in via proton symport | H+ [extracellular] + Tetrathionate [extracellular] <=> H+ [cytosol] + Tetrathionate [cytosol] | several | - | - | -
ATP phosphohydrolase (ferric-ion-transporting) | H2O [cytosol] + ATP [cytosol] + fe3 [extracellular] => ADP [cytosol] + Phosphate [cytosol] + H+ [cytosol] + fe3 [cytosol] | several | 3.6.3.30, 7.2.2.e | - | -
O2 transport via diffusion | O2 [extracellular] => O2 [cytosol] | several | - | - | -
CO2 transporter via diffusion | CO2 [extracellular] <=> CO2 [cytosol] | several | - | - | -
ethanol transport via diffusion (extracellular to periplasm) | Ethanol [cytosol] <=> Ethanol [extracellular] | several | - | - | -
TrnRxn_cpd03662 | n-Butanol [cytosol] <=> n-Butanol [extracellular] | several | - | - | -
acetaldehyde transport via diffusion (extracellular to periplasm) | Acetaldehyde [cytosol] <=> Acetaldehyde [extracellular] | several | - | - | -
hydrogen transport via diffusion (extracellular to periplasm) | H2 [cytosol] <=> H2 [extracellular] | several | - | - | -
D-lactate transport via proton symport (periplasm) | H+ [extracellular] + D-Lactate [extracellular] <=> H+ [cytosol] + D-Lactate [cytosol] | several | - | - | -
h2s transport (periplasm) | H2S [cytosol] <=> H2S [extracellular] | several | - | - | -
sulfite transport via diffusion (extracellular to periplasm) | Sulfite [cytosol] <=> Sulfite [extracellular] | several | - | - | -
thiosulfate transport via diffusion (extracellular to periplasm) | H2S2O3 [cytosol] <=> H2S2O3 [extracellular] | several | - | - | -
HISt2 | H+ [extracellular] + L-Histidine [extracellular] => H+ [cytosol] + L-Histidine [cytosol] | several | - | - | -
L-tryptophan transport in via proton symport | L-Tryptophan [extracellular] + H+ [extracellular] => L-Tryptophan [cytosol] + H+ [cytosol] | several | 2.A.3.1.- | - | -
folate transport via proton simport | H+ [extracellular] + Folate [extracellular] => H+ [cytosol] + Folate [cytosol] | several | - | - | -
Copper transport via ABC system | H2O [cytosol] + ATP [cytosol] + Cu2+ [extracellular] => ADP [cytosol] + Phosphate [cytosol] + Cu2+ [cytosol] + H+ [cytosol] | several | - | KBDCAC_03720 or KBDCAC_06065 or KBDCAC_11265 or KBDCAC_12060 | -
Copper-transporting ATPase | H2O [cytosol] + ATP [cytosol] + Cu2+ [cytosol] => ADP [cytosol] + Phosphate [cytosol] + Cu2+ [extracellular] + H+ [cytosol] | several | 3.6.3.-, 3.6.3.4, 3.A.3.-.- | KBDCAC_03720 or KBDCAC_06065 or KBDCAC_11265 or KBDCAC_12060 | -
iron (II) transport via ABC system | H2O [cytosol] + ATP [cytosol] + Fe2+ [extracellular] => ADP [cytosol] + Phosphate [cytosol] + H+ [cytosol] + Fe2+ [cytosol] | several | - | KBDCAC_11285 or KBDCAC_13070 | -
iron (II) transport via diffusion (extracellular to periplasm) | Fe2+ [cytosol] <=> Fe2+ [extracellular] | several | - | KBDCAC_11285 or KBDCAC_13070 or KBDCAC_04405 or KBDCAC_04425 or KBDCAC_11285 or KBDCAC_12025 or KBDCAC_13070 | -
monosaccharide-transporting ATPase | H2O [cytosol] + ATP [cytosol] + D-Ribose [extracellular] => ADP [cytosol] + Phosphate [cytosol] + H+ [cytosol] + D-Ribose [cytosol] | several | 3.6.3.17 | KBDCAC_10810 | -
D-ribose transport out via ABC system | H2O [cytosol] + ATP [cytosol] + D-Ribose [cytosol] => ADP [cytosol] + Phosphate [cytosol] + H+ [cytosol] + D-Ribose [extracellular] | several | 3.A.1.2.- | KBDCAC_10810 | -

Genes: KBDCAC_12255, KBDCAC_14645, KBDCAC_14650, KBDCAC_14655, KBDCAC_09110, KBDCAC_09105, KBDCAC_03720, KBDCAC_06065, KBDCAC_11265, KBDCAC_12060, KBDCAC_03730, KBDCAC_15275, KBDCAC_03935, KBDCAC_13375, KBDCAC_13660, KBDCAC_04810, KBDCAC_08940, KBDCAC_00945, KBDCAC_00950, KBDCAC_00940, KBDCAC_02415, KBDCAC_04155, KBDCAC_05375, KBDCAC_05640, KBDCAC_05720, KBDCAC_14170, KBDCAC_14210, KBDCAC_15145, KBDCAC_16305, KBDCAC_10995, KBDCAC_08245, KBDCAC_08240, KBDCAC_08255, KBDCAC_05670, KBDCAC_08235, KBDCAC_08250, KBDCAC_14625, KBDCAC_04605, KBDCAC_04610, KBDCAC_06900, KBDCAC_01865, KBDCAC_05080, KBDCAC_06890, KBDCAC_15320, KBDCAC_01870, KBDCAC_05085, KBDCAC_06895, KBDCAC_15315, KBDCAC_15120, KBDCAC_05075, KBDCAC_06885, KBDCAC_15300, KBDCAC_15135, KBDCAC_15130, KBDCAC_15310, KBDCAC_15125, KBDCAC_11285, KBDCAC_13070, KBDCAC_06100, KBDCAC_15700, KBDCAC_10195, KBDCAC_10190, KBDCAC_10675, KBDCAC_10660, KBDCAC_10665, KBDCAC_10670, KBDCAC_00605, KBDCAC_02120, KBDCAC_02405, KBDCAC_03150, KBDCAC_03595, KBDCAC_03700, KBDCAC_04625, KBDCAC_04775, KBDCAC_05790, KBDCAC_06940, KBDCAC_07025, KBDCAC_07455, KBDCAC_07520, KBDCAC_07540, KBDCAC_07685, KBDCAC_07980, KBDCAC_10305, KBDCAC_10550, KBDCAC_10925, KBDCAC_11425, KBDCAC_11465, KBDCAC_12120, KBDCAC_12705, KBDCAC_12710, KBDCAC_12745, KBDCAC_12750, KBDCAC_14275, KBDCAC_15225, KBDCAC_16750, KBDCAC_17215, KBDCAC_17295, KBDCAC_09115, KBDCAC_08090, KBDCAC_08685, KBDCAC_11155, KBDCAC_03665, KBDCAC_11640, KBDCAC_13745, KBDCAC_11635, KBDCAC_13740, KBDCAC_11630, KBDCAC_13735, KBDCAC_02260, KBDCAC_02255, KBDCAC_02265, KBDCAC_14145, KBDCAC_03260, KBDCAC_08180, KBDCAC_11395, KBDCAC_01880, KBDCAC_05090, KBDCAC_12085, KBDCAC_13360, KBDCAC_01885, KBDCAC_05095, KBDCAC_12080, KBDCAC_13355, KBDCAC_15305, KBDCAC_13555, KBDCAC_14255, KBDCAC_04275, KBDCAC_15720, KBDCAC_06660, KBDCAC_13470, KBDCAC_13485, KBDCAC_10810, KBDCAC_04675, KBDCAC_07875, KBDCAC_16755, KBDCAC_04670, KBDCAC_07870, KBDCAC_16760, KBDCAC_03815, KBDCAC_01015, KBDCAC_01055, KBDCAC_02310, KBDCAC_05415, KBDCAC_13935, KBDCAC_12010, KBDCAC_11360, KBDCAC_14340, KBDCAC_16190, KBDCAC_11410, KBDCAC_11420, KBDCAC_11085, KBDCAC_12980, KBDCAC_05965, KBDCAC_07955, KBDCAC_00920, KBDCAC_04645, KBDCAC_06585, KBDCAC_06680, KBDCAC_03335, KBDCAC_13215, KBDCAC_14180, KBDCAC_06600, KBDCAC_15215, KBDCAC_04405, KBDCAC_04425, KBDCAC_12025, KBDCAC_06215, KBDCAC_06225, KBDCAC_11745, KBDCAC_08885, KBDCAC_02655, KBDCAC_01940, KBDCAC_06155, KBDCAC_06150, KBDCAC_06140, KBDCAC_06160, KBDCAC_06165, KBDCAC_06145

Subsystem: Transport